Organism: Saccharomyces cerevisiae
Category: Metabolite Pathway / Metabolic

Description:
The biosynthesis of cardiolipin (CL) begins in the endoplasmic reticulum. Glycerone phosphate interacts with an NADPH resulting in the release of NADP and glycerol 3-phosphate. Glycerol 3-phosphate reacts with glycerol-3-phosphate O-acyltransferase resulting in the release of 1-acyl-sn-glycerol 3-phosphate (lysophosphatidic acid or LysoPA). The resulting compound reacts with an acyl-CoA via lysophosphatidate acyltransferase, resulting in the release of a phosphatidic acid (PA or 1,2-diacyl-sn-glycerol 3-phosphate). Phosphatidic acid is transported to the mitochondrial outer membrane. Once in, it gets transported into the mitochondrial inner membrane. The phosphatidic acid reacts with cytidine triphosphate through a phosphatidate cytidyltransferase resulting in the release of a CDP-diacylglycerol (CDP-DG). The resulting compound reacts with a glycerol 3-phosphate through a CDP-diacylglycerol-glycerol-3-phosphate 3-phosphatidyltransferase resulting in the release of cytidine monophosphate and phosphatidylglycerophosphate (PGP). PGP reacts with phosphatidylglycerophosphatase GEP4 resulting in the release of phosphatidylglycerol (PG). PG reacts with a CDP-DG through a cardiolipin synthase resulting in the release of CL and cytidine monophosphate. Cardiolipin remodelling begins with the removal of an acyl chain to form 1-monolysocardiolipin (1-MLCL) via the lipase Cld1p. This is followed by the enzyme Taz1p transferring an acyl chain from a phospholipid (e.g. phosphatidylcholine) to reform cardiolipin.

Steps:
1. Hydrogen Ion + Glycerone phosphate + NADPH => NADP + Glycerol 3-phosphate
2. (2E)-Hexadecenoyl-CoA + Glycerol 3-phosphate => Coenzyme A + 1-palmitoylglycerol 3-phosphate; catalyst: Glycerol-3-phosphate O-acyltransferase (GPT2, SCT1)
3. Palmityl-CoA + 1-palmitoylglycerol 3-phosphate => Coenzyme A + PA(12:0/16:1(9Z)); catalyst: oleoyl-CoA: lysophosphatidate acyltransferase (LOA1, ALE1, TGL4, SLC1, TGL5)
4. Transport: PA(12:0/16:1(9Z)) [Endoplasmic Reticulum] => PA(12:0/16:1(9Z)) [Mitochondrial Outer Membrane]; transporter: ERMES COMPLEX (MMM1, MDM12, MDM10, MDM34)
5. Transport: PA(12:0/16:1(9Z)) [Mitochondrial Outer Membrane] => PA(12:0/16:1(9Z)) [Inner Membrane]; transporter: Ups1/Mdm35p heterodimer (UPS1, MDM35)
6. PA(12:0/16:1(9Z)) + Cytidine triphosphate + Hydrogen Ion => CDP-DG(12:0/16:1(9Z)) + Pyrophosphate; catalyst: Phosphatidate cytidylyltransferase (CDS1, TAM41); EC 2.7.7.41
7. CDP-DG(12:0/16:1(9Z)) + Glycerol 3-phosphate => Cytidine monophosphate + PGP(16:0/16:0) + Hydrogen Ion; catalyst: CDP-diacylglycerol--glycerol-3-phosphate 3-phosphatidyltransferase (PGS1); EC 2.7.8.5
8. Water + PGP(16:0/16:0) => PG(16:0/16:0) + Phosphate; catalyst: Phosphatidylglycerophosphatase GEP4, mitochondrial (GEP4); EC 3.1.3.27
9. PG(16:0/16:0) + CDP-DG(16:1(9Z)/24:1(11Z)) => Cytidine monophosphate + CL(12:0/16:1(9Z)/16:1(9Z)/24:1(11Z)) + Hydrogen Ion; catalyst: Cardiolipin synthase (CMP-forming) (CRD1); EC 2.7.8.41
10. CL(12:0/16:1(9Z)/16:1(9Z)/24:1(11Z)) => CL(12:0/16:1(9Z)/16:1(9Z)/24:1(11Z)) (the change is not specified)
11. CL(12:0/16:1(9Z)/16:1(9Z)/24:1(11Z)) => 1-MLCL(0:0/12:0/16:1(9Z)/16:1(9Z)); catalyst: lipase Cldp1 (CENPK1137D_3078)
12. 1-MLCL(0:0/12:0/16:1(9Z)/16:1(9Z)) => 2-MLCL(12:0/16:1(9Z)/16:1(9Z)/0:0)
13. 2-MLCL(12:0/16:1(9Z)/16:1(9Z)/0:0) => 2-MLCL(12:0/16:1(9Z)/16:1(9Z)/0:0) (the change is not specified)
14. 2-MLCL(12:0/16:1(9Z)/16:1(9Z)/0:0) => CL(12:0/16:1(9Z)/16:1(9Z)/24:1(11Z)); catalyst: transacylase Taz1p (CENPK1137D_1833)

Proteins:
Glycerol-3-phosphate O-acyltransferase 2 (GPT2, P36148); Glycerol-3-phosphate O-acyltransferase 1 (SCT1, P32784); acyl-CoA:lyso-phospholipid acyltransferase (ALE1, Q08548); Probable 1-acyl-sn-glycerol-3-phosphate acyltransferase (SLC1, P33333); Lipase 4 (TGL4, P36165); Lysophosphatidic acid:oleoyl-CoA acyltransferase 1 (LOA1, Q06508); Lipase 5 (TGL5, Q12043); CDP-diacylglycerol--glycerol-3-phosphate 3-phosphatidyltransferase (PGS1, P25578); Phosphatidate cytidylyltransferase, mitochondrial (TAM41, P53230); Phosphatidylglycerophosphatase GEP4, mitochondrial (GEP4, P38812); Protein UPS1, mitochondrial (UPS1, Q05776); Mitochondrial distribution and morphology protein 34 (MDM34, P53083); Phosphatidate cytidylyltransferase (CDS1, P38221); Mitochondrial distribution and morphology protein 35 (MDM35, O60200); Maintenance of mitochondrial morphology protein 1 (MMM1, P41800); Mitochondrial distribution and morphology protein 10 (MDM10, P18409); Mitochondrial distribution and morphology protein 12 (MDM12, Q92328); Cardiolipin synthase (CMP-forming) (CRD1, Q07560); lipase Cldp1 (CENPK1137D_3078, N1P9W4); transacylase Taz1p (CENPK1137D_1833, N1NWI7)

Metabolites:
(2E)-Hexadecenoyl-CoA; 1-MLCL(0:0/12:0/16:1(9Z)/16:1(9Z)); 1-palmitoylglycerol 3-phosphate; 2-MLCL(12:0/16:1(9Z)/16:1(9Z)/0:0); CDP-DG(12:0/16:1(9Z)); CDP-DG(16:1(9Z)/24:1(11Z)); CL(12:0/16:1(9Z)/16:1(9Z)/24:1(11Z)); Coenzyme A; Cytidine monophosphate; Cytidine triphosphate; Glycerol 3-phosphate; Glycerone phosphate; Hydrogen Ion; NADP; NADPH; PA(12:0/16:1(9Z)); PG(16:0/16:0); PGP(16:0/16:0); Palmityl-CoA; Phosphate; Pyrophosphate; Water

References:
PMID 8196651, PMID 7961476, PMID 15210723, PMID 7476212, PMID 8789261, PMID 9169874, PMID 11544256, PMID 8196765, PMID 24374639, PMID 7608137, PMID 1332308, PMID 8972579, PMID 8203164

Pathway: Cardiolipin Biosynthesis CL(12:0/16:1(9Z)/16:1(9Z)/24:1(11Z)) (SMP0006637, PW007435)